One subsystem of model_saz_final (SophiaSantos/DesignOptimizationMicrobialCommunities), a genome-scale metabolic model of an organism or community that the file does not name: 13 reactions and 9 genes.

reaction | equation | compartment | EC | gene rule | PMID
5-Methyltetrahydrofolate + NAD+ <=> 5,10-Methylenetetrahydrofolate + NADH + H+ | 5-Methyltetrahydrofolate + NAD+ ⇌ 5,10-Methylenetetrahydrofolate + NADH + H+ | cytoplasmic | 1.5.1.20 | metF [SULAZ_0776] | -
5,10-Methylenetetrahydrofolate + dUMP + NADPH + H+ => Tetrahydrofolate + dTMP + NADP+ | 5,10-Methylenetetrahydrofolate + dUMP + NADPH + H+ → dTMP + Tetrahydrofolate + NADP+ | cytoplasmic | 2.1.1.148 | SULAZ_0112 | -
5,10-Methylenetetrahydrofolate + Glycine + H2O <=> Tetrahydrofolate + L-Serine | 5,10-Methylenetetrahydrofolate + Glycine + H2O ⇌ L-Serine + Tetrahydrofolate | cytoplasmic | 2.1.2.1 | glyA [SULAZ_1480] | -
Tetrahydrofolate + 1-(5'-Phosphoribosyl)-5-formamido-4-imidazolecarboxamide <=> 10-Formyltetrahydrofolate + 1-(5'-Phosphoribosyl)-5-amino-4-imidazolecarboxamide | Tetrahydrofolate + 1-(5'-Phosphoribosyl)-5-formamido-4-imidazolecarboxamide ⇌ 10-Formyltetrahydrofolate + 1-(5'-Phosphoribosyl)-5-amino-4-imidazolecarboxamide | cytoplasmic | 2.1.2.3 | SULAZ_0425 or WP_083758885 | -
10-Formyltetrahydrofolate + H2O => Formate + Tetrahydrofolate | 10-Formyltetrahydrofolate + H2O → Tetrahydrofolate + Formate | cytoplasmic | 4.1.3.24 | - | -
Tetrahydrofolate + 5'-Phosphoribosyl-N-formylglycinamide <=> 10-Formyltetrahydrofolate + 5'-Phosphoribosylglycinamide | Tetrahydrofolate + 5'-Phosphoribosyl-N-formylglycinamide ⇌ 5'-Phosphoribosylglycinamide + 10-Formyltetrahydrofolate | cytoplasmic | 2.1.2.2 | SULAZ_1477 or purN [SULAZ_0132] | -
10-Formyltetrahydrofolate + H+ <=> 5,10-Methenyltetrahydrofolate + H2O | 10-Formyltetrahydrofolate + H+ ⇌ 5,10-Methenyltetrahydrofolate + H2O | cytoplasmic | 3.5.4.9 | folD [SULAZ_0428] | -
5,10-Methenyltetrahydrofolate + NADPH <=> 5,10-Methylenetetrahydrofolate + NADP+ | NADPH + 5,10-Methenyltetrahydrofolate ⇌ 5,10-Methylenetetrahydrofolate + NADP+ | cytoplasmic | 1.5.1.5 | folD [SULAZ_0428] | -
5-Methyltetrahydrofolate + NADP+ <=> 5,10-Methylenetetrahydrofolate + NADPH + H+ | NADP+ + 5-Methyltetrahydrofolate ⇌ 5,10-Methylenetetrahydrofolate + NADPH + H+ | cytoplasmic | 1.5.1.20 | metF [SULAZ_0776] | -
5'-Phosphoribosylglycinamide + 5,10-Methenyltetrahydrofolate + H2O <=> 5'-Phosphoribosyl-N-formylglycinamide + Tetrahydrofolate | 5'-Phosphoribosylglycinamide + 5,10-Methenyltetrahydrofolate + H2O ⇌ Tetrahydrofolate + 5'-Phosphoribosyl-N-formylglycinamide + H+ | cytoplasmic | 2.1.2.2 | purN [SULAZ_0132] | -
Dihydrofolate + NADPH + H+ => Tetrahydrofolate + NADP+ | NADPH + Dihydrofolate + H+ → NADP+ + Tetrahydrofolate | cytoplasmic | 1.5.1.3 | - | -
5-Methyltetrahydrofolate + L-Homocysteine => Tetrahydrofolate + L-Methionine | L-Homocysteine + 5-Methyltetrahydrofolate → L-Methionine + Tetrahydrofolate | cytoplasmic | 2.1.1.13 | metH [SULAZ_0668] | -
Dihydrofolate + NADH + H+ => Tetrahydrofolate + NAD+ | Dihydrofolate + NADH + H+ → Tetrahydrofolate + NAD+ | cytoplasmic | 1.5.1.3 | - | -

Genes: metF, SULAZ_0112, folD, glyA, SULAZ_0425, WP_083758885, SULAZ_1477, purN, metH

Subsystem: One carbon pool by folate